One subsystem of AGORA2 Cutibacterium acnes HL045PA1, a genome-scale metabolic model of Cutibacterium acnes HL045PA1, version 2.01: 51 reactions and 26 genes.

- CMP + 2 H+ + Plasmenylethanolamine <=> 1-Alkenyl-2-acylglycerol + CDP-ethanolamine(1-) in the cytosol. R07384, encoded by HMPREF9566_RS03965 or WP_002520392.1.
- N-Acetyl-beta-D-mannosaminyl-1,4-N-acetyl-D- glucosaminyldiphosphoundecaprenol + 45 CDPglycerol <=> 45 CMP + 45 H+ + Prenol-45n teichoic acid in the cytosol. CDP-glycerol polyglycerophosphate glycerophosphotransferase, no gene assigned.
- 45 D-alanine + 45 ATP + Prenol-45n teichoic acid => 45 AMP + 45 H2O + 45 Diphosphate + Prenol-45n teichoic acid-alanine substituted in the cytosol. D-alanine-polyphosphoribitol ligase, no gene assigned.
- Peptidoglycan polymer (n-1 subunits) + Prenol-45n teichoic acid-alanine substituted <=> glycerol teichoic acid (n=45), linked, D-ala substituted + Undecaprenyl phosphate in the cytosol. Teichoic acid D-alanine substituted export, no gene assigned.
- UDP-N-acetyl-alpha-D-glucosamine(2-) + Undecaprenyl phosphate => UMP + Undecaprenyl diphospho N-acetyl-glucosamine in the cytosol. UDP-N-acetylglucosamine:undecaprenylphosphate N-acetylglucosamine -1-phosphate transferase (EC 2.7.8.33), encoded by HMPREF9566_RS01645.
- H2O + 30 UDP-N-acetyl-D-galactosamine(2-) + 30 UDPglucose <=> minor teichoic acid (acetylgalactosamine glucose phosphate, n=30) + 30 UDP + 30 UMP in the cytosol. Minor teichoic acid synthesis (n=30), no gene assigned.
- UDP-N-acetylmuramoyl-L-alanyl-gamma-D-glutamyl-L-lysyl-D-alanyl-D-alanine + Undecaprenyl phosphate => Undecaprenyl-diphospho-N-acetylmuramoyl-L-alanyl-gamma-D-glutamyl-L-lysyl-D-alanyl-D-alanine + UMP in the cytosol. phospho-N-acetylmuramoyl-pentapeptide-transferase (gamma-glutamate) (EC 2.7.8.13), encoded by WP_002520392.1 or HMPREF9566_RS03965.
- Undecaprenyl-diphospho-N-acetylmuramoyl-L-alanyl-gamma-D-glutamyl-L-lysyl-D-alanyl-D-alanine + UDP-N-acetyl-alpha-D-glucosamine(2-) => H+ + Undecaprenyl-diphospho-N-acetylmuramoyl-(N-acetylglucosamine)-L-alanyl-gamma-D-glutamyl-L-lysyl-D-alanyl-D-alanine + UDP in the cytosol. UDP-N-acetylglucosamine-N-acetylmuramyl-(pentapeptide)pyrophosphoryl-undecaprenol N-acetylglucosamine transferase (EC 2.4.1.227), encoded by (HMPREF9566_RS03950 or WP_002520393.1) or WP_002520505.1.
- ATP + Ammonium + Undecaprenyl-diphospho-N-acetylmuramoyl-(N-acetylglucosamine)-L-alanyl-gamma-D-glutamyl-L-lysyl-D-alanyl-D-alanine => ADP + H+ + phosphate + Undecaprenyl-diphospho-N-acetylmuramoyl-(N-acetylglucosamine)-L-alanyl-D-isoglutaminyl-L-lysyl-D-alanyl-D-alanine in the cytosol. glutamine synthetase (uaaGgla) (EC 6.3.1.2), encoded by HMPREF9566_RS04385 or HMPREF9566_RS04420.
- Undecaprenyl phosphate + UDP-N-acetylmuramoyl-L-alanyl-D-glutamyl-meso-2,6-diaminopimeloyl-D-alanyl-D-alanine => Undecaprenyl-diphospho-N-acetylmuramoyl-L-alanyl-D-glutamyl-meso-2,6-diaminopimeloyl-D-alanyl-D-alanine + UMP in the cytosol. phospho-N-acetylmuramoyl-pentapeptide-transferase (meso-2,6-diaminopimelate) (EC 2.7.8.13), encoded by WP_002520392.1 or HMPREF9566_RS03965.
- UDP-N-acetyl-alpha-D-glucosamine(2-) + Undecaprenyl-diphospho-N-acetylmuramoyl-L-alanyl-D-glutamyl-meso-2,6-diaminopimeloyl-D-alanyl-D-alanine => H+ + Undecaprenyl-diphospho-N-acetylmuramoyl-(N-acetylglucosamine)-L-ala-D-glu-meso-2,6-diaminopimeloyl-D-ala-D-ala + UDP in the cytosol. UDP-N-acetylglucosamine-N-acetylmuramyl-(pentapeptide)pyrophosphoryl-undecaprenol N-acetylglucosamine transferase (EC 2.4.1.227), encoded by (WP_002520393.1 or HMPREF9566_RS03950) or WP_002520505.1.
- ATP + Ammonium + Undecaprenyl-diphospho-N-acetylmuramoyl-(N-acetylglucosamine)-L-ala-D-glu-meso-2,6-diaminopimeloyl-D-ala-D-ala => ADP + H+ + phosphate + Undecaprenyl-diphospho-N-acetylmuramoyl-(N-acetylglucosamine)-L-alanyl-D-glutaminyl-meso-2,6-diaminopimeloyl-D-alanyl-D-alanine in the cytosol. glutamine synthetase (uaagmda) (EC 6.3.1.2), encoded by HMPREF9566_RS04385 or HMPREF9566_RS04420.
- Peptidoglycan polymer (n-1 subunits) + H+ + Undecaprenyl-diphospho-N-acetylmuramoyl-(N-acetylglucosamine)-L-ala-D-glu-meso-2,6-diaminopimeloyl-D-ala-D-ala => Peptidoglycan polymer (n subunits) + CO2 + Undecaprenyl diphosphate in the cytosol. Peptidoglycan subunit synthesis, encoded by HMPREF9566_RS11150 or HMPREF9566_RS08920.
- H2O + Undecaprenyl diphosphate => H+ + phosphate + Undecaprenyl phosphate in the cytosol. undecaprenyl-diphosphatase (EC 3.6.1.27), encoded by WP_002516473.1 or HMPREF9566_RS10165.
- Peptidoglycan polymer (n-1 subunits) + Prenol-45n teichoic acid-glucose substituted <=> glycerol teichoic acid (n=45), linked, glucose substituted + Undecaprenyl phosphate in the cytosol. Teichoic acid glucose substituted export, no gene assigned.
- Peptidoglycan polymer (n-1 subunits) + Prenol-45n teichoic acid <=> glycerol teichoic acid (n=45), linked, unsubstituted + Undecaprenyl phosphate in the cytosol. Teichoic acid unsubstituted export, no gene assigned.
- Prenol-45n teichoic acid + 45 UDPglucose <=> 45 H+ + Prenol-45n teichoic acid-glucose substituted + 45 UDP in the cytosol. Polyglycerol-phosphate alpha-glucosyltransferase, no gene assigned.
- Ethanolamine => Acetaldehyde + Ammonium in the cytosol. Ethanolamine ammonia-lyase (EC 4.3.1.7), encoded by HMPREF9566_RS10460 or WP_002519663.1.
- Acetyl-CoA + D-Glucosamine 1-phosphate => N-Acetyl-D-glucosamine 1-phosphate + CoA + H+ in the cytosol. glucosamine-1-phosphate N-acetyltransferase (EC 2.3.1.157), encoded by 765068.3.1784_5_4.peg or 765068.3.996_5_4.peg.
- ATP + Ammonium + Undecaprenyl-diphospho-N-acetylmuramoyl-(N-acetylglucosamine)-L-alanyl-D-glutamyl-L-lysyl-D-alanyl-D-alanine => ADP + H+ + phosphate + Undecaprenyl-diphospho-N-acetylmuramoyl-(N-acetylglucosamine)-L-alanyl-D-glutaminyl-L-lysyl-D-alanyl-D-alanine in the cytosol. glutamine synthetase (uaaAgld) (EC 6.3.1.2), encoded by HMPREF9566_RS04420 or HMPREF9566_RS04385.
- 1,2-Diisoheptadecanoyl-sn-glycerol + UDPglucose <=> H+ + Monoglucosyl-1,2 diisoheptadecanoylglycerol + UDP in the cytosol. isoheptadecanoyl-UDP-glucosyltransferase (monoglucosyl), no gene assigned.
- Monoglucosyl-1,2 diisoheptadecanoylglycerol + UDPglucose <=> Diglucosyl-1,2 diisoheptadecanoylglycerol + H+ + UDP in the cytosol. isoheptadecanoyl-UDP-glucosyltransferase (diglucosyl), no gene assigned.
- 24 CDPglycerol + Diglucosyl-1,2 diisoheptadecanoylglycerol <=> 24 CMP + 24 H+ + Isoheptadecanoyllipoteichoic acid (n=24), linked, unsubstituted in the cytosol. isoheptadecanoyl-lipoteichoic acid synthesis (n=24), linked, unsubstituted (EC 2.7.8.12), no gene assigned.
- Isoheptadecanoyllipoteichoic acid (n=24), linked, unsubstituted + 24 UDPglucose <=> 24 H+ + Isoheptadecanoyllipoteichoic acid (n=24), linked, glucose substituted + 24 UDP in the cytosol. Isoheptadecanoyl-lipoteichoic acid synthesis n=24 linked glucose substituted, no gene assigned.
- 24 D-alanine + 24 ATP + Isoheptadecanoyllipoteichoic acid (n=24), linked, unsubstituted => 24 AMP + 24 H2O + Isoheptadecanoyllipoteichoic acid (n=24), linked, D-alanine substituted + 24 Diphosphate in the cytosol. Isoheptadecanoyl-lipoteichoic acid synthesis n=24 unlinked D-alanine substituted, no gene assigned.
- Isoheptadecanoyllipoteichoic acid (n=24), linked, unsubstituted + 24 UDP-N-acetyl-alpha-D-glucosamine(2-) <=> 24 H+ + Isoheptadecanoyllipoteichoic acid (n=24), linked, N-acetyl-D-glucosamine + 24 UDP in the cytosol. isoheptadecanoyl-lipoteichoic acid synthesis (n=24), linked, N-acetylglucosamine substituted (EC 2.7.8.-), encoded by HMPREF9566_RS01645.
- D-Glucosamine 1-phosphate <=> D-Glucosamine 6-phosphate in the cytosol. phosphoglucosamine mutase (EC 5.4.2.10), encoded by 765068.3.2337_3.peg.
- 1,2-Diacyl-sn-glycerol (dioctadecanoyl, n-C18:0) + UDPglucose => H+ + Monoglucosyl-1,2 distearoylglycerol + UDP in the cytosol. Stearoyl-UDP-glucosyltransferase monoglucosyl, no gene assigned.
- Monoglucosyl-1,2 distearoylglycerol + UDPglucose => Diglucosyl-1,2 distearoylglycerol + H+ + UDP in the cytosol. Stearoyl-UDP-glucosyltransferase diglucosyl, no gene assigned.
- 24 CDPglycerol + Diglucosyl-1,2 distearoylglycerol <=> 24 CMP + 24 H+ + Stearoyllipoteichoic acid (n=24), linked, unsubstituted in the cytosol. stearoyl-lipoteichoic acid synthesis (n=24), linked, unsubstituted (EC 2.7.8.12), no gene assigned.
- Stearoyllipoteichoic acid (n=24), linked, unsubstituted + 24 UDPglucose <=> 24 H+ + Stearoyllipoteichoic acid (n=24), linked, glucose substituted + 24 UDP in the cytosol. Stearoyl-lipoteichoic acsd synthesis n=24 linked glucose substituted, no gene assigned.
- 24 D-alanine + 24 ATP + Stearoyllipoteichoic acid (n=24), linked, unsubstituted => 24 AMP + 24 H2O + 24 Diphosphate + Stearoyllipoteichoic acid (n=24), linked, D-alanine substituted in the cytosol. Stearoyl-lipoteichoic acid synthesis n=24 unlinked D-alanine substituted, no gene assigned.
- Stearoyllipoteichoic acid (n=24), linked, unsubstituted + 24 UDP-N-acetyl-alpha-D-glucosamine(2-) <=> 24 H+ + Stearoyllipoteichoic acid (n=24), linked, N-acetyl-D-glucosamine + 24 UDP in the cytosol. stearoyl-lipoteichoic acid synthesis (n=24), linked, N-acetylglucosamine substituted (EC 2.7.8.-), encoded by HMPREF9566_RS01645.
- 24 CDPglycerol + Diglucosyl-1,2 dianteisoheptadecanoylglycerol <=> Anteisoheptadecanoyllipoteichoic acid (n=24), linked, unsubstituted + 24 CMP + 24 H+ in the cytosol. anteisoheptadecanoyl-lipoteichoic acid synthesis (n=24), linked, unsubstituted (EC 2.7.8.12), no gene assigned.
- Anteisoheptadecanoyllipoteichoic acid (n=24), linked, unsubstituted + 24 UDPglucose <=> Anteisoheptadecanoyllipoteichoic acid (n=24), linked, glucose substituted + 24 H+ + 24 UDP in the cytosol. Anteisoheptadecanoyl-lipoteichoic acid synthesis n=24 linked glucose substituted, no gene assigned.
- Anteisoheptadecanoyllipoteichoic acid (n=24), linked, unsubstituted + 24 D-alanine + 24 ATP => Anteisoheptadecanoyllipoteichoic acid (n=24), linked, D-alanine substituted + 24 AMP + 24 H2O + 24 Diphosphate in the cytosol. Anteisoheptadecanoyl-lipoteichoic acid synthesis n=24 unlinked D-alanine substituted, no gene assigned.
- Anteisoheptadecanoyllipoteichoic acid (n=24), linked, unsubstituted + 24 UDP-N-acetyl-alpha-D-glucosamine(2-) <=> Anteisoheptadecanoyllipoteichoic acid (n=24), linked, N-acetyl-D-glucosamine + 24 H+ + 24 UDP in the cytosol. anteisoheptadecanoyl-lipoteichoic acid synthesis (n=24), linked, N-acetylglucosamine substituted (EC 2.7.8.-), encoded by HMPREF9566_RS01645.
- Myristoyllipoteichoic acid (n=24), linked, unsubstituted + 24 UDP-N-acetyl-alpha-D-glucosamine(2-) <=> 24 H+ + Myristoyllipoteichoic acid (n=24), linked, N-acetyl-D-glucosamine + 24 UDP in the cytosol. myristoyl-lipoteichoic acid synthesis (n=24), linked, N-acetylglucosamine substituted (EC 2.7.8.-), encoded by HMPREF9566_RS01645.
- Palmitoyllipoteichoic acid (n=24), linked, unsubstituted + 24 UDP-N-acetyl-alpha-D-glucosamine(2-) <=> 24 H+ + Palmitoyllipoteichoic acid (n=24), linked, N-acetyl-D-glucosamine + 24 UDP in the cytosol. palmitoyl-lipoteichoic acid synthesis (n=24), linked, N-acetylglucosamine substituted (EC 2.7.8.-), encoded by HMPREF9566_RS01645.
- Anteisopentadecanoyllipoteichoic acid (n=24), linked, unsubstituted + 24 UDP-N-acetyl-alpha-D-glucosamine(2-) <=> Anteisopentadecanoyllipoteichoic acid (n=24), linked, N-acetyl-D-glucosamine + 24 H+ + 24 UDP in the cytosol. anteisopentadecanoyl-lipoteichoic acid synthesis (n=24), linked, N-acetylglucosamine substituted (EC 2.7.8.-), encoded by HMPREF9566_RS01645.
- Isotetradecanoyllipoteichoic acid (n=24), linked, unsubstituted + 24 UDP-N-acetyl-alpha-D-glucosamine(2-) <=> 24 H+ + Isotetradecanoyllipoteichoic acid (n=24), linked, N-acetyl-D-glucosamine + 24 UDP in the cytosol. isotetradecanoyl-lipoteichoic acid synthesis (n=24), linked, N-acetylglucosamine substituted (EC 2.7.8.-), encoded by HMPREF9566_RS01645.
- Isopentadecanoyllipoteichoic acid (n=24), linked, unsubstituted + 24 UDP-N-acetyl-alpha-D-glucosamine(2-) <=> 24 H+ + Isopentadecanoyllipoteichoic acid (n=24), linked, N-acetyl-D-glucosamine + 24 UDP in the cytosol. isopentadecanoyl-lipoteichoic acid synthesis (n=24), linked, N-acetylglucosamine substituted (EC 2.7.8.-), encoded by HMPREF9566_RS01645.
- Isohexadecanoyllipoteichoic acid (n=24), linked, unsubstituted + 24 UDP-N-acetyl-alpha-D-glucosamine(2-) <=> 24 H+ + Isohexadecanoyllipoteichoic acid (n=24), linked, N-acetyl-D-glucosamine + 24 UDP in the cytosol. isohexadecanoyl-lipoteichoic acid synthesis (n=24), linked, N-acetylglucosamine substituted (EC 2.7.8.-), encoded by HMPREF9566_RS01645.
- H+ + NADPH + UDP-N-acetyl-3-O-(1-carboxyvinyl)-D-glucosamine => NADP+ + UDP-N-acetylmuramate in the cytosol. UDP-N-acetylenolpyruvoylglucosamine reductase (EC 1.1.1.158), encoded by WP_002542699.1 or HMPREF9566_RS06720.
- L-alanine + ATP + UDP-N-acetylmuramate => ADP + H+ + phosphate + UDP-N-acetylmuramoyl-L-alanine in the cytosol. UDP-N-acetylmuramoyl-L-alanine synthetase (EC 6.3.2.8), encoded by HMPREF9566_RS03945 or WP_002515672.1.
- ATP + D-Glutamate + UDP-N-acetylmuramoyl-L-alanine => ADP + H+ + phosphate + UDP-N-acetylmuramoyl-L-alanyl-D-glutamate in the cytosol. UDP-N-acetylmuramoyl-L-alanyl-D-glutamate synthetase (EC 6.3.2.9), encoded by HMPREF9566_RS03960.
- ATP + L-lysine + UDP-N-acetylmuramoyl-L-alanyl-D-glutamate <=> ADP + H+ + phosphate + UDP-N-acetylmuramoyl-L-alanyl-alpha-D-glutamyl-L-lysine in the cytosol. UDP-N-acetylmuramoyl-L-alanyl-D-glutamate:L-lysine ligase, encoded by HMPREF9566_RS07105 or WP_002517401.1.
- meso-2,6-Diaminoheptanedioate + ATP + UDP-N-acetylmuramoyl-L-alanyl-D-glutamate => ADP + H+ + phosphate + UDP-N-acetylmuramoyl-L-alanyl-D-gamma-glutamyl-meso-2,6-diaminopimelate in the cytosol. UDP-N-acetylmuramoyl-L-alanyl-D-glutamyl-meso-2,6-diaminopimelate synthetase (EC 6.3.2.13), encoded by HMPREF9566_RS03975.
- D-Alanyl-D-alanine + ATP + UDP-N-acetylmuramoyl-L-alanyl-D-gamma-glutamyl-meso-2,6-diaminopimelate => ADP + H+ + phosphate + UDP-N-acetylmuramoyl-L-alanyl-D-glutamyl-meso-2,6-diaminopimeloyl-D-alanyl-D-alanine in the cytosol. UDP-N-acetylmuramoyl-L-alanyl-D-glutamyl-meso-2,6-diaminopimeloyl-D-alanyl-D-alanine synthetase (EC 6.3.2.15), no gene assigned.
- Farnesyl diphosphate + 8 Isopentenyl diphosphate => 8 Diphosphate + Undecaprenyl diphosphate in the cytosol. Undecaprenyl diphosphate synthase (EC 2.5.1.31), no gene assigned.
- 2-Octaprenyl-6-methoxy-1,4-benzoquinone + S-Adenosyl-L-methionine => 2-Octaprenyl-3-methyl-6-methoxy-1,4-benzoquinone + S-Adenosyl-L-homocysteine + H+ in the cytosol. URFGTT (EC 2.1.1.-), encoded by 765068.3.1116_13.peg.

Genes: HMPREF9566_RS01645, HMPREF9566_RS07105, WP_002517401.1, HMPREF9566_RS03965, WP_002520392.1, HMPREF9566_RS10460, WP_002519663.1, 765068.3.1784_5_4.peg, 765068.3.996_5_4.peg, HMPREF9566_RS04420, HMPREF9566_RS04385, HMPREF9566_RS11150, HMPREF9566_RS08920, 765068.3.2337_3.peg, HMPREF9566_RS03975, HMPREF9566_RS03950, WP_002520393.1, WP_002520505.1, HMPREF9566_RS03960, HMPREF9566_RS03945, WP_002515672.1, WP_002542699.1, HMPREF9566_RS06720, WP_002516473.1, HMPREF9566_RS10165, 765068.3.1116_13.peg

Subsystem: Cell wall biosynthesis